Pentose and glucuronate interconversions in Bacteroides sp. 1_1_14
Subsystem of AGORA 1.03 Bacteroides sp. 1_1_14, a genome-scale metabolic model of Bacteroides sp. 1_1_14. It holds 15 reactions and 23 genes.

- D-ribulose 5-phosphate(2-) ⇌ D-Arabinose 5-phosphate in the cytosol. arabinose-5-phosphate isomerase (EC 5.3.1.13), encoded by 469585.3.peg.3924.
- L-arabinitol + NADP+ ⇌ L-arabinose + H+ + NADPH in the cytosol. L-arabinitol:NADP oxidoreductase, encoded by 469585.3.peg.3107.
- L-arabinose ⇌ L-Ribulose in the cytosol. L-arabinose isomerase (EC 5.3.1.4, 5.3.1.5), encoded by 469585.3.peg.969.
- D-Altronate → 2-Dehydro-3-deoxy-D-gluconate + H2O in the cytosol. altronate hydrolase (EC 4.2.1.7), encoded by 469585.3.peg.4109.
- 2-Dehydro-3-deoxy-D-gluconate + ATP → 2-Dehydro-3-deoxy-D-gluconate 6-phosphate + ADP + H+ in the cytosol. 2-dehydro-3-deoxygluconokinase (EC 2.7.1.178, 2.7.1.45), encoded by 469585.3.peg.4111.
- D-glucuronate ⇌ D-Fructuronate in the cytosol. glucuronate isomerase (D-glucuronate) (EC 5.3.1.12), encoded by 469585.3.peg.2053.
- D-Mannonate + NAD+ ⇌ D-Fructuronate + H+ + NADH in the cytosol. Mannonate oxidoreductase (EC 1.1.1.57), encoded by 469585.3.peg.1424 or 469585.3.peg.3057.
- D-Galacturonate ⇌ D-Tagaturonate in the cytosol. glucuronate isomerase (D-galacturonate) (EC 5.3.1.12), encoded by 469585.3.peg.2053.
- D-Altronate + NAD+ ⇌ H+ + NADH + D-Tagaturonate in the cytosol. tagaturonate reductase (EC 1.1.1.58), encoded by 469585.3.peg.2055.
- D-Mannonate → 2-Dehydro-3-deoxy-D-gluconate + H2O in the cytosol. D-mannonate hydrolyase (EC 4.2.1.8), encoded by 469585.3.peg.1423 or 469585.3.peg.3058.
- L-Ribulose 5-phosphate ⇌ L-Xylulose 5-phosphate in the cytosol. L-ribulose-5-phosphate 3-epimerase, encoded by 469585.3.peg.1721.
- L-Ribulose 5-phosphate ⇌ D-xylulose 5-phosphate(2-) in the cytosol. L-ribulose-phosphate 4-epimerase (EC 5.1.3.4), encoded by 469585.3.peg.971.
- ATP + L-xylulose ⇌ ADP + H+ + L-Xylulose 1-phosphate in the cytosol. Rhamnulokinase, encoded by 469585.3.peg.3695.
- H2O + 2 NAD+ + UDPglucose ⇌ 3 H+ + 2 NADH + UDP-D-glucuronate in the cytosol. UDPglucoseNAD+ oxidoreductase, encoded by (469585.3.peg.2060 and 469585.3.peg.2061) or 469585.3.peg.2485 or 469585.3.peg.2608 or 469585.3.peg.3136 or (469585.3.peg.4253 and 469585.3.peg.4254) or 469585.3.peg.995.
- aldehydo-D-xylose ⇌ D-xylulose in the cytosol. xylose isomerase (EC 5.3.1.5), encoded by 469585.3.peg.2548.

Genes: 469585.3.peg.3924, 469585.3.peg.3107, 469585.3.peg.4109, 469585.3.peg.969, 469585.3.peg.4111, 469585.3.peg.2053, 469585.3.peg.1424, 469585.3.peg.3057, 469585.3.peg.1423, 469585.3.peg.3058, 469585.3.peg.1721, 469585.3.peg.971, 469585.3.peg.3695, 469585.3.peg.2055, 469585.3.peg.2060, 469585.3.peg.2061, 469585.3.peg.2485, 469585.3.peg.2608, 469585.3.peg.3136, 469585.3.peg.4253, 469585.3.peg.4254, 469585.3.peg.995, 469585.3.peg.2548